One subsystem of AGORA 1.03 Bacillus megaterium DSM319, a genome-scale metabolic model of Bacillus megaterium DSM319: 154 reactions and 31 genes (part 1 of 2).

reaction | equation | compartment | EC | gene rule | PMID
3-oxoacyl-[acyl-carrier-protein] synthase (n-C12:1) | cis-dec-3-enoyl-[acyl-carrier protein] (n-C10:1) + proton + Malonyl-[acyl-carrier protein] => 3-oxo-cis-dodec-5-enoyl-[acyl-carrier protein] + acyl carrier protein + carbon dioxide | cytosol | 2.3.1.41 | - | -
acyl-[acyl-carrier-protein] synthetase  (n-C12:0) | acyl carrier protein + ATP + laurate => AMP + Dodecanoyl-ACP (n-C12:0ACP) + Diphosphate | cytosol | 6.2.1. | - | -
3-oxoacyl-[acyl-carrier-protein] synthase (n-C14:0) | Dodecanoyl-ACP (n-C12:0ACP) + proton + Malonyl-[acyl-carrier protein] => 3-Oxotetradecanoyl-[acyl-carrier protein] + acyl carrier protein + carbon dioxide | cytosol | 2.3.1.86 | (g.2568.peg.1431 or g.2568.peg.4402) and g.2568.peg.4743 | -
3-oxoacyl-[acyl-carrier-protein] reductase (n-C14:0) | 3-Oxotetradecanoyl-[acyl-carrier protein] + proton + Nicotinamide adenine dinucleotide phosphate - reduced <=> (R)-3-Hydroxytetradecanoyl-[acyl-carrier protein] + Nicotinamide adenine dinucleotide phosphate | cytosol | 1.1.1.100, 2.3.1.-, 2.3.1.85 | g.2568.peg.2310 or g.2568.peg.3019 or g.2568.peg.385 or g.2568.peg.1692 or g.2568.peg.1391 or g.2568.peg.1528 or g.2568.peg.336 or g.2568.peg.1090 or g.2568.peg.595 or g.2568.peg.1010 or g.2568.peg.4857 | -
2-methylpropionyl-ACPmalonyl-[acyl-carrier-protein] C-acyltransferase (decarboxylating) | 2-methylpropionyl-ACP,isobutyryl-ACP + proton + Malonyl-[acyl-carrier protein] => 4-methyl-3-oxo-pentanoyl-ACP + acyl carrier protein + carbon dioxide | cytosol | - | (g.2568.peg.4402 or g.2568.peg.1431) and g.2568.peg.4743 | -
4-methyl-3-oxo-pentanoyl-ACPNADP+ oxidoreductase | 4-methyl-3-oxo-pentanoyl-ACP + proton + Nicotinamide adenine dinucleotide phosphate - reduced <=> 4-methyl-3-hydroxy-pentanoyl-ACP + Nicotinamide adenine dinucleotide phosphate | cytosol | - | g.2568.peg.3019 or g.2568.peg.385 or g.2568.peg.2310 or g.2568.peg.1391 or g.2568.peg.1692 or g.2568.peg.1528 or g.2568.peg.4857 or g.2568.peg.1010 or g.2568.peg.595 or g.2568.peg.1090 or g.2568.peg.336 | -
3-methylbutanoyl-ACPmalonyl-[acyl-carrier-protein] C-acyltransferase (decarboxylating) | 3-methylbutanoyl-ACP,isovaleryl-ACP + proton + Malonyl-[acyl-carrier protein] => 5-methyl-3-oxo-hexanoyl-ACP + acyl carrier protein + carbon dioxide | cytosol | - | (g.2568.peg.1431 or g.2568.peg.4402) and g.2568.peg.4743 | -
5-methyl-3-oxo-hexanoyl-ACPNADP+ oxidoreductase | 5-methyl-3-oxo-hexanoyl-ACP + proton + Nicotinamide adenine dinucleotide phosphate - reduced <=> 5-methyl-3-hydroxy-hexanoyl-ACP + Nicotinamide adenine dinucleotide phosphate | cytosol | - | g.2568.peg.1391 or g.2568.peg.1692 or g.2568.peg.385 or g.2568.peg.3019 or g.2568.peg.2310 or g.2568.peg.1010 or g.2568.peg.1090 or g.2568.peg.336 or g.2568.peg.595 or g.2568.peg.4857 or g.2568.peg.1528 | -
5-methyl-3-hydroxy-hexanoyl-ACP hydro-lyase | 5-methyl-3-hydroxy-hexanoyl-ACP => 5-methyl-trans-hex-2-enoyl-ACP + Water | cytosol | - | unknown gene | -
5mthex2eACP[c][e]:nad[c]P+ oxidoreductase (A-specific) | 5-methyl-trans-hex-2-enoyl-ACP + proton + Nicotinamide adenine dinucleotide phosphate - reduced => 5-methyl-hexanoyl-ACP + Nicotinamide adenine dinucleotide phosphate | cytosol | - | g.2568.peg.2249 | -
5-methyl-hexanoyl-ACPmalonyl-[acyl-carrier-protein] C-acyltransferase (decarboxylating) | 5-methyl-hexanoyl-ACP + proton + Malonyl-[acyl-carrier protein] => 7-methyl-3-oxo-octanoyl-ACP + acyl carrier protein + carbon dioxide | cytosol | - | (g.2568.peg.1431 or g.2568.peg.4402) and g.2568.peg.4743 | -
7-methyl-3-oxo-octanoyl-ACPNADP+ oxidoreductase | 7-methyl-3-oxo-octanoyl-ACP + proton + Nicotinamide adenine dinucleotide phosphate - reduced <=> 7-methyl-3-hydroxy-octanoyl-ACP + Nicotinamide adenine dinucleotide phosphate | cytosol | - | g.2568.peg.1528 or g.2568.peg.4857 or g.2568.peg.1010 or g.2568.peg.595 or g.2568.peg.1090 or g.2568.peg.336 or g.2568.peg.3019 or g.2568.peg.2310 or g.2568.peg.385 or g.2568.peg.1391 or g.2568.peg.1692 | -
7-methyl-3-hydroxy-octanoyl-ACP hydro-lyase | 7-methyl-3-hydroxy-octanoyl-ACP => 7-methyl-trans-oct-2-enoyl-ACP + Water | cytosol | - | unknown gene | -
7mtoct2eACP[c][e]:nad[c]P+ oxidoreductase (A-specific) | 7-methyl-trans-oct-2-enoyl-ACP + proton + Nicotinamide adenine dinucleotide phosphate - reduced => 7-methyl-octanoyl-ACP + Nicotinamide adenine dinucleotide phosphate | cytosol | - | g.2568.peg.2249 | -
7-methyl-octanoyl-ACPmalonyl-[acyl-carrier-protein] C-acyltransferase (decarboxylating) | 7-methyl-octanoyl-ACP + proton + Malonyl-[acyl-carrier protein] => 9-methyl-3-oxo-decanoyl-ACP + acyl carrier protein + carbon dioxide | cytosol | - | g.2568.peg.4743 and (g.2568.peg.1431 or g.2568.peg.4402) | -
9-methyl-3-oxo-decanoyl-ACPNADP+ oxidoreductase | 9-methyl-3-oxo-decanoyl-ACP + proton + Nicotinamide adenine dinucleotide phosphate - reduced <=> 9-methyl-3-hydroxy-decanoyl-ACP + Nicotinamide adenine dinucleotide phosphate | cytosol | - | g.2568.peg.2310 or g.2568.peg.3019 or g.2568.peg.385 or g.2568.peg.1391 or g.2568.peg.1692 or g.2568.peg.1528 or g.2568.peg.1010 or g.2568.peg.1090 or g.2568.peg.336 or g.2568.peg.595 or g.2568.peg.4857 | -
9-methyl-3-hydroxy-decanoyl-ACP hydro-lyase | 9-methyl-3-hydroxy-decanoyl-ACP => 9-methyl-trans-dec-2-enoyl-ACP + Water | cytosol | - | unknown gene | -
9mtdec2eACP[c][e]:nad[c]P+ oxidoreductase (A-specific | 9-methyl-trans-dec-2-enoyl-ACP + proton + Nicotinamide adenine dinucleotide phosphate - reduced => 9-methyl-decanoyl-ACP + Nicotinamide adenine dinucleotide phosphate | cytosol | - | g.2568.peg.2249 | -
9-methyl-decanoyl-ACPmalonyl-[acyl-carrier-protein] C-acyltransferase (decarboxylating) | 9-methyl-decanoyl-ACP + proton + Malonyl-[acyl-carrier protein] => 11-methyl-3-oxo-dodecanoyl-ACP + acyl carrier protein + carbon dioxide | cytosol | - | g.2568.peg.4743 and (g.2568.peg.1431 or g.2568.peg.4402) | -
11-methyl-3-oxo-dodecanoyl-ACPNADP+ oxidoreductase | 11-methyl-3-oxo-dodecanoyl-ACP + proton + Nicotinamide adenine dinucleotide phosphate - reduced <=> 11-methyl-3-hydroxy-dodecanoyl-ACP + Nicotinamide adenine dinucleotide phosphate | cytosol | - | g.2568.peg.1090 or g.2568.peg.336 or g.2568.peg.595 or g.2568.peg.1010 or g.2568.peg.4857 or g.2568.peg.1528 or g.2568.peg.1692 or g.2568.peg.1391 or g.2568.peg.385 or g.2568.peg.3019 or g.2568.peg.2310 | -
11-methyl-3-hydroxy-dodecanoyl-ACP hydro-lyase | 11-methyl-3-hydroxy-dodecanoyl-ACP => 11-methyl-trans-dodec-2-enoyl-ACP + Water | cytosol | - | unknown gene | -
11mtddec2eACP[c][e]:nad[c]P+ oxidoreductase (A-specific) | 11-methyl-trans-dodec-2-enoyl-ACP + proton + Nicotinamide adenine dinucleotide phosphate - reduced => 11-methyl-dodecanoyl-ACP + Nicotinamide adenine dinucleotide phosphate | cytosol | - | g.2568.peg.2249 | -
11-methyl-dodecanoyl-ACPmalonyl-[acyl-carrier-protein] C-acyltransferase (decarboxylating) | 11-methyl-dodecanoyl-ACP + proton + Malonyl-[acyl-carrier protein] => 13-methyl-3-oxo-tetra-decanoyl-ACP + acyl carrier protein + carbon dioxide | cytosol | - | g.2568.peg.4743 and (g.2568.peg.4402 or g.2568.peg.1431) | -
13-methyl-3-oxo-tetra-decanoyl-ACPNADP+ oxidoreductase | 13-methyl-3-oxo-tetra-decanoyl-ACP + proton + Nicotinamide adenine dinucleotide phosphate - reduced <=> 13-methyl-3-hydroxy-tetra-decanoyl-ACP + Nicotinamide adenine dinucleotide phosphate | cytosol | - | g.2568.peg.4857 or g.2568.peg.336 or g.2568.peg.1090 or g.2568.peg.595 or g.2568.peg.1010 or g.2568.peg.1528 or g.2568.peg.1692 or g.2568.peg.1391 or g.2568.peg.385 or g.2568.peg.3019 or g.2568.peg.2310 | -
13-methyl-3-hydroxy-tetra-decanoyl-ACP hydro-lyase | 13-methyl-3-hydroxy-tetra-decanoyl-ACP => 13-methyl-trans-tetra-dec-2-enoyl-ACP + Water | cytosol | - | unknown gene | -
13mtmrs2eACP[c][e]:nad[c]P+ oxidoreductase (A-specific) | 13-methyl-trans-tetra-dec-2-enoyl-ACP + proton + Nicotinamide adenine dinucleotide phosphate - reduced => 13-methyl-tetra-decanoyl-ACP + Nicotinamide adenine dinucleotide phosphate | cytosol | - | g.2568.peg.2249 | -
13-methyl-tetra-decanoyl-ACPmalonyl-[acyl-carrier-protein] C-acyltransferase (decarboxylating) | 13-methyl-tetra-decanoyl-ACP + proton + Malonyl-[acyl-carrier protein] => 15-methyl-3-oxo-hexa-decanoyl-ACP + acyl carrier protein + carbon dioxide | cytosol | - | (g.2568.peg.1431 or g.2568.peg.4402) and g.2568.peg.4743 | -
15-methyl-3-oxo-hexa-decanoyl-ACPNADP+ oxidoreductase | 15-methyl-3-oxo-hexa-decanoyl-ACP + proton + Nicotinamide adenine dinucleotide phosphate - reduced <=> 15-methyl-3-hydroxy-hexa-decanoyl-ACP + Nicotinamide adenine dinucleotide phosphate | cytosol | - | g.2568.peg.1010 or g.2568.peg.336 or g.2568.peg.1090 or g.2568.peg.595 or g.2568.peg.4857 or g.2568.peg.1528 or g.2568.peg.1391 or g.2568.peg.1692 or g.2568.peg.385 or g.2568.peg.3019 or g.2568.peg.2310 | -
15-methyl-3-hydroxy-hexa-decanoyl-ACP hydro-lyase | 15-methyl-3-hydroxy-hexa-decanoyl-ACP => 15-methyl-trans-hexa-dec-2-enoyl-ACP + Water | cytosol | - | unknown gene | -
15mtpalm2eACP[c][e]:nad[c]P+ oxidoreductase (A-specific) | 15-methyl-trans-hexa-dec-2-enoyl-ACP + proton + Nicotinamide adenine dinucleotide phosphate - reduced => 15-methyl-hexa-decanoyl-ACP + Nicotinamide adenine dinucleotide phosphate | cytosol | - | g.2568.peg.2249 | -
15-methyl-trans-hexa-dec-2-enoyl-ACPNAD+ oxidoreductase (A-specific) | 15-methyl-trans-hexa-dec-2-enoyl-ACP + proton + Nicotinamide adenine dinucleotide - reduced => 15-methyl-hexa-decanoyl-ACP + Nicotinamide adenine dinucleotide | cytosol | - | g.2568.peg.2125 | -
13-methyl-trans-tetra-dec-2-enoyl-ACPNAD+ oxidoreductase (A-specific) | 13-methyl-trans-tetra-dec-2-enoyl-ACP + proton + Nicotinamide adenine dinucleotide - reduced => 13-methyl-tetra-decanoyl-ACP + Nicotinamide adenine dinucleotide | cytosol | - | g.2568.peg.2125 | -
11-methyl-trans-dodec-2-enoyl-ACPNAD+ oxidoreductase (A-specific) | 11-methyl-trans-dodec-2-enoyl-ACP + proton + Nicotinamide adenine dinucleotide - reduced => 11-methyl-dodecanoyl-ACP + Nicotinamide adenine dinucleotide | cytosol | - | g.2568.peg.2125 | -
9-methyl-trans-dec-2-enoyl-ACPNAD+ oxidoreductase (A-specific) | 9-methyl-trans-dec-2-enoyl-ACP + proton + Nicotinamide adenine dinucleotide - reduced => 9-methyl-decanoyl-ACP + Nicotinamide adenine dinucleotide | cytosol | - | g.2568.peg.2125 | -
7-methyl-trans-oct-2-enoyl-ACPNAD+ oxidoreductase (A-specific) | 7-methyl-trans-oct-2-enoyl-ACP + proton + Nicotinamide adenine dinucleotide - reduced => 7-methyl-octanoyl-ACP + Nicotinamide adenine dinucleotide | cytosol | - | g.2568.peg.2125 | -
5-methyl-trans-hex-2-enoyl-ACPNAD+ oxidoreductase (A-specific) | 5-methyl-trans-hex-2-enoyl-ACP + proton + Nicotinamide adenine dinucleotide - reduced => 5-methyl-hexanoyl-ACP + Nicotinamide adenine dinucleotide | cytosol | - | g.2568.peg.2125 | -
4-methyl-3-oxo-hexanoyl-ACPmalonyl-[acyl-carrier-protein] C-acyltransferase (decarboxylating) | 2-methylbutanoyl-ACP,2-methylbutyryl-ACP + proton + Malonyl-[acyl-carrier protein] => 4-methyl-3-oxo-hexanoyl-ACP + acyl carrier protein + carbon dioxide | cytosol | - | (g.2568.peg.4402 or g.2568.peg.1431) and g.2568.peg.4743 | -
4-methyl-3-oxo-hexanoyl-ACPNADP+ oxidoreductase | 4-methyl-3-oxo-hexanoyl-ACP + proton + Nicotinamide adenine dinucleotide phosphate - reduced <=> 4-methyl-3-hydroxy-hexanoyl-ACP + Nicotinamide adenine dinucleotide phosphate | cytosol | - | g.2568.peg.1528 or g.2568.peg.4857 or g.2568.peg.1010 or g.2568.peg.1090 or g.2568.peg.336 or g.2568.peg.595 or g.2568.peg.2310 or g.2568.peg.3019 or g.2568.peg.385 or g.2568.peg.1391 or g.2568.peg.1692 | -
4-methyl-3-hydroxy-hexanoyl-ACP hydro-lyase | 4-methyl-3-hydroxy-hexanoyl-ACP => 4-methyl-trans-hex-2-enoyl-ACP + Water | cytosol | - | unknown gene | -
4mthex2eACP[c][e]:nad[c]P+ oxidoreductase (A-specific) | 4-methyl-trans-hex-2-enoyl-ACP + proton + Nicotinamide adenine dinucleotide phosphate - reduced => 4-methyl-hexanoyl-ACP + Nicotinamide adenine dinucleotide phosphate | cytosol | - | g.2568.peg.2249 | -
4-methyl-hexanoyl-ACPmalonyl-[acyl-carrier-protein] C-acyltransferase (decarboxylating) | 4-methyl-hexanoyl-ACP + proton + Malonyl-[acyl-carrier protein] => 6-methyl-3-oxo-octanoyl-ACP + acyl carrier protein + carbon dioxide | cytosol | - | (g.2568.peg.4402 or g.2568.peg.1431) and g.2568.peg.4743 | -
6-methyl-3-oxo-octanoyl-ACPNADP+ oxidoreductase | 6-methyl-3-oxo-octanoyl-ACP + proton + Nicotinamide adenine dinucleotide phosphate - reduced <=> 6-methyl-3-hydroxy-octanoyl-ACP + Nicotinamide adenine dinucleotide phosphate | cytosol | - | g.2568.peg.1692 or g.2568.peg.1391 or g.2568.peg.385 or g.2568.peg.3019 or g.2568.peg.2310 or g.2568.peg.1090 or g.2568.peg.336 or g.2568.peg.595 or g.2568.peg.1010 or g.2568.peg.4857 or g.2568.peg.1528 | -
6-methyl-3-hydroxy-octanoyl-ACP hydro-lyase | 6-methyl-3-hydroxy-octanoyl-ACP => 6-methyl-trans-oct-2-enoyl-ACP + Water | cytosol | - | unknown gene | -
6mtoct2eACP[c][e]:nad[c]P+ oxidoreductase (A-specific) | 6-methyl-trans-oct-2-enoyl-ACP + proton + Nicotinamide adenine dinucleotide phosphate - reduced => 6-methyl-octanoyl-ACP + Nicotinamide adenine dinucleotide phosphate | cytosol | - | g.2568.peg.2249 | -
6-methyl-octanoyl-ACPmalonyl-[acyl-carrier-protein] C-acyltransferase (decarboxylating) | 6-methyl-octanoyl-ACP + proton + Malonyl-[acyl-carrier protein] => 8-methyl-3-oxo-decanoyl-ACP + acyl carrier protein + carbon dioxide | cytosol | - | (g.2568.peg.4402 or g.2568.peg.1431) and g.2568.peg.4743 | -
8-methyl-3-oxo-decanoyl-ACPNADP+ oxidoreductase | 8-methyl-3-oxo-decanoyl-ACP + proton + Nicotinamide adenine dinucleotide phosphate - reduced <=> 8-methyl-3-hydroxy-decanoyl-ACP + Nicotinamide adenine dinucleotide phosphate | cytosol | - | g.2568.peg.336 or g.2568.peg.1090 or g.2568.peg.595 or g.2568.peg.1010 or g.2568.peg.4857 or g.2568.peg.1528 or g.2568.peg.1692 or g.2568.peg.1391 or g.2568.peg.3019 or g.2568.peg.385 or g.2568.peg.2310 | -
8-methyl-3-hydroxy-decanoyl-ACP hydro-lyase | 8-methyl-3-hydroxy-decanoyl-ACP => 8-methyl-trans-dec-2-enoyl-ACP + Water | cytosol | - | unknown gene | -
8mtdec2eACP[c][e]:nad[c]P+ oxidoreductase (A-specific) | 8-methyl-trans-dec-2-enoyl-ACP + proton + Nicotinamide adenine dinucleotide phosphate - reduced => 8-methyl-decanoyl-ACP + Nicotinamide adenine dinucleotide phosphate | cytosol | - | g.2568.peg.2249 | -
8-methyl-decanoyl-ACPmalonyl-[acyl-carrier-protein] C-acyltransferase (decarboxylating) | 8-methyl-decanoyl-ACP + proton + Malonyl-[acyl-carrier protein] => 10-methyl-3-oxo-dodecanoyl-ACP + acyl carrier protein + carbon dioxide | cytosol | - | g.2568.peg.4743 and (g.2568.peg.4402 or g.2568.peg.1431) | -
10-methyl-3-oxo-dodecanoyl-ACPNADP+ oxidoreductase | 10-methyl-3-oxo-dodecanoyl-ACP + proton + Nicotinamide adenine dinucleotide phosphate - reduced <=> 10-methyl-3-hydroxy-dodecanoyl-ACP + Nicotinamide adenine dinucleotide phosphate | cytosol | - | g.2568.peg.1391 or g.2568.peg.1692 or g.2568.peg.3019 or g.2568.peg.2310 or g.2568.peg.385 or g.2568.peg.4857 or g.2568.peg.1010 or g.2568.peg.336 or g.2568.peg.1090 or g.2568.peg.595 or g.2568.peg.1528 | -
10-methyl-3-hydroxy-dodecanoyl-ACP hydro-lyase | 10-methyl-3-hydroxy-dodecanoyl-ACP => 10-methyl-trans-dodec-2-enoyl-ACP + Water | cytosol | - | unknown gene | -
10mtddec2eACP[c][e]:nad[c]P+ oxidoreductase (A-specific) | 10-methyl-trans-dodec-2-enoyl-ACP + proton + Nicotinamide adenine dinucleotide phosphate - reduced => 10-methyl-dodecanoyl-ACP + Nicotinamide adenine dinucleotide phosphate | cytosol | - | g.2568.peg.2249 | -
10-methyl-dodecanoyl-ACPmalonyl-[acyl-carrier-protein] C-acyltransferase (decarboxylating) | 10-methyl-dodecanoyl-ACP + proton + Malonyl-[acyl-carrier protein] => 12-methyl-3-oxo-tetra-decanoyl-ACP + acyl carrier protein + carbon dioxide | cytosol | - | g.2568.peg.4743 and (g.2568.peg.1431 or g.2568.peg.4402) | -
12-methyl-3-oxo-tetra-decanoyl-ACPNADP+ oxidoreductase | 12-methyl-3-oxo-tetra-decanoyl-ACP + proton + Nicotinamide adenine dinucleotide phosphate - reduced <=> 12-methyl-3-hydroxy-tetra-decanoyl-ACP + Nicotinamide adenine dinucleotide phosphate | cytosol | - | g.2568.peg.1528 or g.2568.peg.1010 or g.2568.peg.336 or g.2568.peg.1090 or g.2568.peg.595 or g.2568.peg.4857 or g.2568.peg.3019 or g.2568.peg.385 or g.2568.peg.2310 or g.2568.peg.1391 or g.2568.peg.1692 | -
12-methyl-3-hydroxy-tetra-decanoyl-ACP hydro-lyase | 12-methyl-3-hydroxy-tetra-decanoyl-ACP => 12-methyl-trans-tetra-dec-2-enoyl-ACP + Water | cytosol | - | unknown gene | -
12mtmrs2eACP[c][e]:nad[c]P+ oxidoreductase (A-specific) | 12-methyl-trans-tetra-dec-2-enoyl-ACP + proton + Nicotinamide adenine dinucleotide phosphate - reduced => 12-methyl-tetra-decanoyl-ACP + Nicotinamide adenine dinucleotide phosphate | cytosol | - | g.2568.peg.2249 | -
12-methyl-tetra-decanoyl-ACPmalonyl-[acyl-carrier-protein] C-acyltransferase (decarboxylating) | 12-methyl-tetra-decanoyl-ACP + proton + Malonyl-[acyl-carrier protein] => 14-methyl-3-oxo-hexa-decanoyl-ACP + acyl carrier protein + carbon dioxide | cytosol | - | (g.2568.peg.4402 or g.2568.peg.1431) and g.2568.peg.4743 | -
14-methyl-3-oxo-hexa-decanoyl-ACPNADP+ oxidoreductase | 14-methyl-3-oxo-hexa-decanoyl-ACP + proton + Nicotinamide adenine dinucleotide phosphate - reduced <=> 14-methyl-3-hydroxy-hexa-decanoyl-ACP + Nicotinamide adenine dinucleotide phosphate | cytosol | - | g.2568.peg.595 or g.2568.peg.1090 or g.2568.peg.336 or g.2568.peg.1010 or g.2568.peg.4857 or g.2568.peg.1528 or g.2568.peg.1692 or g.2568.peg.1391 or g.2568.peg.385 or g.2568.peg.3019 or g.2568.peg.2310 | -
14-methyl-3-hydroxy-hexa-decanoyl-ACP hydro-lyase | 14-methyl-3-hydroxy-hexa-decanoyl-ACP => 14-methyl-trans-hexa-dec-2-enoyl-ACP + Water | cytosol | - | unknown gene | -
14mtpalm2eACP[c][e]:nad[c]P+ oxidoreductase (A-specific) | 14-methyl-trans-hexa-dec-2-enoyl-ACP + proton + Nicotinamide adenine dinucleotide phosphate - reduced => 14-methyl-hexa-decanoyl-ACP + Nicotinamide adenine dinucleotide phosphate | cytosol | - | g.2568.peg.2249 | -
14-methyl-trans-hexa-dec-2-enoyl-ACPNAD+ oxidoreductase (A-specific) | 14-methyl-trans-hexa-dec-2-enoyl-ACP + proton + Nicotinamide adenine dinucleotide - reduced => 14-methyl-hexa-decanoyl-ACP + Nicotinamide adenine dinucleotide | cytosol | - | g.2568.peg.2125 | -
12-methyl-trans-tetra-dec-2-enoyl-ACPNAD+ oxidoreductase (A-specific) | 12-methyl-trans-tetra-dec-2-enoyl-ACP + proton + Nicotinamide adenine dinucleotide - reduced => 12-methyl-tetra-decanoyl-ACP + Nicotinamide adenine dinucleotide | cytosol | - | g.2568.peg.2125 | -
10-methyl-trans-dodec-2-enoyl-ACPNAD+ oxidoreductase (A-specific) | 10-methyl-trans-dodec-2-enoyl-ACP + proton + Nicotinamide adenine dinucleotide - reduced => 10-methyl-dodecanoyl-ACP + Nicotinamide adenine dinucleotide | cytosol | - | g.2568.peg.2125 | -
8-methyl-trans-dec-2-enoyl-ACPNAD+ oxidoreductase (A-specific) | 8-methyl-trans-dec-2-enoyl-ACP + proton + Nicotinamide adenine dinucleotide - reduced => 8-methyl-decanoyl-ACP + Nicotinamide adenine dinucleotide | cytosol | - | g.2568.peg.2125 | -
6-methyl-trans-oct-2-enoyl-ACPNAD+ oxidoreductase (A-specific) | 6-methyl-trans-oct-2-enoyl-ACP + proton + Nicotinamide adenine dinucleotide - reduced => 6-methyl-octanoyl-ACP + Nicotinamide adenine dinucleotide | cytosol | - | g.2568.peg.2125 | -
4-methyl-trans-hex-2-enoyl-ACPNAD+ oxidoreductase (A-specific) | 4-methyl-trans-hex-2-enoyl-ACP + proton + Nicotinamide adenine dinucleotide - reduced => 4-methyl-hexanoyl-ACP + Nicotinamide adenine dinucleotide | cytosol | - | g.2568.peg.2125 | -
enoyl-[acyl-carrier-protein] reductase (NADH) (n-C10:0) | proton + Nicotinamide adenine dinucleotide - reduced + trans-Dec-2-enoyl-[acyl-carrier protein] => Decanoyl-ACP (n-C10:0ACP) + Nicotinamide adenine dinucleotide | cytosol | 2.3.1.- | g.2568.peg.2125 | -
3-oxoacyl-[acyl-carrier-protein] synthase (n-C12:0) | Decanoyl-ACP (n-C10:0ACP) + proton + Malonyl-[acyl-carrier protein] => 3-Oxododecanoyl-[acyl-carrier protein] + acyl carrier protein + carbon dioxide | cytosol | 2.3.1.86 | g.2568.peg.4743 and (g.2568.peg.4402 or g.2568.peg.1431) | -
3-oxoacyl-[acyl-carrier-protein] reductase (n-C12:0) | 3-Oxododecanoyl-[acyl-carrier protein] + proton + Nicotinamide adenine dinucleotide phosphate - reduced <=> (R)-3-Hydroxydodecanoyl-[acyl-carrier protein] + Nicotinamide adenine dinucleotide phosphate | cytosol | 1.1.1.100, 2.3.1.-, 2.3.1.85 | g.2568.peg.1528 or g.2568.peg.1010 or g.2568.peg.595 or g.2568.peg.1090 or g.2568.peg.336 or g.2568.peg.4857 or g.2568.peg.385 or g.2568.peg.3019 or g.2568.peg.2310 or g.2568.peg.1391 or g.2568.peg.1692 | -
enoyl-[acyl-carrier-protein] reductase (NADPH) (n-C10:0) | proton + Nicotinamide adenine dinucleotide phosphate - reduced + trans-Dec-2-enoyl-[acyl-carrier protein] => Decanoyl-ACP (n-C10:0ACP) + Nicotinamide adenine dinucleotide phosphate | cytosol | 2.3.1.86 | g.2568.peg.2249 | -
10mtundec2eACP[c][e]:nad[c]P+ oxidoreductase (A-specific) | 10-methyl-trans-undec-2-enoyl-ACP + proton + Nicotinamide adenine dinucleotide phosphate - reduced => 10-methyl-undecanoyl-ACP + Nicotinamide adenine dinucleotide phosphate | cytosol | - | g.2568.peg.2249 | -
10-methyl-undecanoyl-ACPmalonyl-[acyl-carrier-protein] C-acyltransferase (decarboxylating) | 10-methyl-undecanoyl-ACP + proton + Malonyl-[acyl-carrier protein] => 12-methyl-3-oxo-tridecanoyl-ACP + acyl carrier protein + carbon dioxide | cytosol | - | (g.2568.peg.4402 or g.2568.peg.1431) and g.2568.peg.4743 | -
12-methyl-3-oxo-tridecanoyl-ACPNADP+ oxidoreductase | 12-methyl-3-oxo-tridecanoyl-ACP + proton + Nicotinamide adenine dinucleotide phosphate - reduced <=> 12-methyl-3-hydroxy-tridecanoyl-ACP + Nicotinamide adenine dinucleotide phosphate | cytosol | - | g.2568.peg.1528 or g.2568.peg.4857 or g.2568.peg.336 or g.2568.peg.1090 or g.2568.peg.595 or g.2568.peg.1010 or g.2568.peg.3019 or g.2568.peg.2310 or g.2568.peg.385 or g.2568.peg.1692 or g.2568.peg.1391 | -
10-methyl-trans-undec-2-enoyl-ACPNAD+ oxidoreductase (A-specific) | 10-methyl-trans-undec-2-enoyl-ACP + proton + Nicotinamide adenine dinucleotide - reduced => 10-methyl-undecanoyl-ACP + Nicotinamide adenine dinucleotide | cytosol | - | g.2568.peg.2125 | -
enoyl-[acyl-carrier-protein] reductase (NADH) (n-C12:0) | proton + Nicotinamide adenine dinucleotide - reduced + trans-Dodec-2-enoyl-[acyl-carrier protein] => Dodecanoyl-ACP (n-C12:0ACP) + Nicotinamide adenine dinucleotide | cytosol | 2.3.1.- | g.2568.peg.2125 | -
enoyl-[acyl-carrier-protein] reductase (NADPH) (n-C12:0) | proton + Nicotinamide adenine dinucleotide phosphate - reduced + trans-Dodec-2-enoyl-[acyl-carrier protein] => Dodecanoyl-ACP (n-C12:0ACP) + Nicotinamide adenine dinucleotide phosphate | cytosol | 2.3.1.86 | g.2568.peg.2249 | -
enoyl-[acyl-carrier-protein] reductase (NADH) (n-C12:1) | proton + Nicotinamide adenine dinucleotide - reduced + trans-3-cis-5-dodecenoyl-[acyl-carrier protein] => cis-dodec-5-enoyl-[acyl-carrier protein] (n-C12:1) + Nicotinamide adenine dinucleotide | cytosol | 1.3.1.9 | - | -
3-oxoacyl-[acyl-carrier-protein] synthase (n-C14:1) | cis-dodec-5-enoyl-[acyl-carrier protein] (n-C12:1) + proton + Malonyl-[acyl-carrier protein] => 3-oxo-cis-myristol-7-eoyl-[acyl-carrier protein] + acyl carrier protein + carbon dioxide | cytosol | 2.3.1.41 | - | -
12mttritec2eACP[c][e]:nad[c]P+ oxidoreductase (A-specific) | 12-methyl-trans-tridec-2-enoyl-ACP + proton + Nicotinamide adenine dinucleotide phosphate - reduced => 12-methyl-tridecanoyl-ACP + Nicotinamide adenine dinucleotide phosphate | cytosol | - | g.2568.peg.2249 | -
12-methyl-tridecanoyl-ACPmalonyl-[acyl-carrier-protein] C-acyltransferase (decarboxylating) | 12-methyl-tridecanoyl-ACP + proton + Malonyl-[acyl-carrier protein] => 14-methyl-3-oxo-pentadecanoyl-ACP + acyl carrier protein + carbon dioxide | cytosol | - | (g.2568.peg.4402 or g.2568.peg.1431) and g.2568.peg.4743 | -

Subsystem: Fatty acid synthesis